One subsystem of AGORA 1.03 Ruminococcus flavefaciens FD-1, a genome-scale metabolic model of Ruminococcus flavefaciens FD-1: 5 reactions and 1 gene.

1. Alpha-galactosidase (EC 3.2.1.22)
   H2O + mannotriose (beta-1,4) <-> D-Galactose + Melibiose  (cytosol)
   Genes: g.2724.peg.3722

2. a-galactosidase (stachyose)
   H2O + Stachyose <-> D-Galactose + Raffinose  (cytosol)
   Genes: g.2724.peg.3722

3. Raffinose galactohydrolase, EC 3.2.1, 3.2.1.22
   H2O + Raffinose -> D-Galactose + Sucrose  (cytosol)
   Genes: g.2724.peg.3722

4. a-galactosidase (melibiose), EC 3.2.1.22
   H2O + Melibiose -> D-Galactose + D-glucose  (cytosol)
   Genes: g.2724.peg.3722

5. Pectin degradation by extracellular endopolygalacturonase and pectinesterase, gut microbiota specific
   390 H2O + H+ + pectins -> 390 D-Galacturonate + 195 methanol  (extracellular space)

Subsystem: Plant polysaccharide degradation